A KEGG organism pathway
Organism: Streptomyces sp. SCPE 10
Projected from a reference pathway through KEGG orthologs, so not all of it need apply to this organism.
Only part of this genome's gene assignments is listed here.

[Reactions]
Sulfate => Adenylyl sulfate. ATP + Sulfate <=> Diphosphate + Adenylyl sulfate (R00529, EC 2.7.7.4). Catalysed by sulfate adenylyltransferase subunit 2: cysD (ACSP97_27975).
(2S,4S)-4-Hydroxy-2,3,4,5-tetrahydrodipicolinate => 2,3,4,5-Tetrahydrodipicolinate. 2,3,4,5-Tetrahydrodipicolinate + NAD+ + H2O <=> (2S,4S)-4-Hydroxy-2,3,4,5-tetrahydrodipicolinate + NADH + H+ (R04198, EC 1.17.1.8). Catalysed by 4-hydroxy-tetrahydrodipicolinate reductase: dapB (ACSP97_25930).
(2S,4S)-4-Hydroxy-2,3,4,5-tetrahydrodipicolinate => 2,3,4,5-Tetrahydrodipicolinate. 2,3,4,5-Tetrahydrodipicolinate + NADP+ + H2O <=> (2S,4S)-4-Hydroxy-2,3,4,5-tetrahydrodipicolinate + NADPH + H+ (R04199, EC 1.17.1.8). Catalysed by 4-hydroxy-tetrahydrodipicolinate reductase: dapB.

Name of this pathway: Monobactam biosynthesis - Streptomyces sp. SCPE 10
KEGG pathway stsc00261
Class: Metabolism > Biosynthesis of other secondary metabolites
